1,2-propanediol biosynthesis from lactate (engineered) in Escherichia albertii
Subsystem of Escherichia_albertii_Metacyc (JunGeng/Microbiota-D3), a genome-scale metabolic model of Escherichia albertii. It holds 4 reactions and 2 genes.

1. CoA-dependent (S)-lactaldehyde dehydrogenase (RXN-15729), EC 1.2.1.87
   CoA + (S)-lactaldehyde + NAD+ ⇌ (S)-lactoyl-CoA + NADH + H+  (system)
   Genes: WP_113622675.1
   Evidence: PMID 25007409

2. (S)-lactate CoA-transferase (RXN-15724), EC 2.8.3.1
   acetyl-CoA + (S)-lactate ⇌ acetate + (S)-lactoyl-CoA  (system)
   Genes: WP_059238648.1
   Evidence: PMID 25007409

3. (R)-lactate CoA-transferase (RXN-15723), EC 2.8.3.1
   acetyl-CoA + (R)-lactate ⇌ acetate + (R)-lactoyl-CoA  (system)
   Genes: WP_059238648.1
   Evidence: PMID 25007409

4. CoA-dependent (R)-lactaldehyde dehydrogenase (RXN-15728), EC 1.2.1.87
   CoA + (R)-lactaldehyde + NAD+ ⇌ (R)-lactoyl-CoA + NADH + H+  (system)
   Genes: WP_113622675.1
   Evidence: PMID 25007409